Cardiolipin Biosynthesis CL(i-14:0/i-14:0/18:2(9Z,11Z)/i-18:0) (SMP0062304, PW063256)

Organism: Homo sapiens
Category: Disease

Description
Cardiolipin (CL) is an important component of the inner mitochondrial membrane where it constitutes about 20% of the total lipid composition. It is essential for the optimal function of numerous enzymes that are involved in mitochondrial energy metabolism. (Wikipedia) Cardiolipin biosynthesis occurs mainly in the mitochondria, but there also exists an alternative synthesis route for CDP-diacylglycerol that takes place in the endoplasmic reticulum. This second route may supplement this pathway. All membrane-localized enzymes are coloured dark green in the image. First, dihydroxyacetone phosphate (or glycerone phosphate) from glycolysis is used by the cytosolic enzyme glycerol-3-phosphate dehydrogenase [NAD(+)] to synthesize sn-glycerol 3-phosphate. Second, the mitochondrial outer membrane enzyme glycerol-3-phosphate acyltransferase esterifies an acyl-group to the sn-1 position of sn-glycerol 3-phosphate to form 1-acyl-sn-glycerol 3-phosphate (lysophosphatidic acid or LPA). Third, the enzyme 1-acyl-sn-glycerol-3-phosphate acyltransferase converts LPA into phosphatidic acid (PA or 1,2-diacyl-sn-glycerol 3-phosphate) by esterifying an acyl-group to the sn-2 position of the glycerol backbone. PA is then transferred to the inner mitochondrial membrane to continue cardiolipin synthesis. Fourth, magnesium-dependent phosphatidate cytidylyltransferase catalyzes the conversion of PA into CDP-diacylglycerol. Fifth, CDP-diacylglycerol--glycerol-3-phosphate 3-phosphatidyltransferase synthesizes phosphatidylglycerophosphate (PGP). Sixth, phosphatidylglycerophosphatase and protein-tyrosine phosphatase dephosphorylates PGP to form phosphatidylglycerol (PG). Last, cardiolipin synthase catalyzes the synthesis of cardiolipin by transferring a phosphatidyl group from a second CDP-diacylglycerol to PG. It requires a divalent metal cation cofactor. Newly synthesized cardiolipins undergo remodeling, a process carried out by the enzyme tafazzin. A mutated tafazzin gene disrupts this post-synthetic remodeling and causes Barth syndrome (BTHS), an X-linked human disease (PMID: 16973164). BTHS patients seem to lack acyl specificity and consequently, many potential cardiolipin species can exist (PMID: 16226238).

Steps
1. NADH + Dihydroxyacetone phosphate + Hydrogen Ion => NAD + Glycerol 3-phosphate; catalysed by Glycerol-3-phosphate dehydrogenase [NAD(+)], cytoplasmic (GPD1)
2. Isotetradecanoyl-CoA + Glycerol 3-phosphate => Coenzyme A + LPA(i-14:0/0:0); catalysed by Glycerol-3-phosphate acyltransferase 1, mitochondrial (GPAM)
3. LPA(i-14:0/0:0) + Isotetradecanoyl-CoA => Coenzyme A + PA(i-14:0/i-14:0); catalysed by 1-acyl-sn-glycerol-3-phosphate acyltransferase epsilon (AGPAT5)
4. PA(i-14:0/i-14:0) + Cytidine triphosphate => CDP-DG(i-14:0/i-14:0) + Pyrophosphate; catalysed by Phosphatidate cytidylyltransferase 2 (CDS2); EC 2.7.7.41
5. CDP-DG(i-14:0/i-14:0) + Glycerol 3-phosphate => Cytidine monophosphate + PGP(i-14:0/i-14:0); catalysed by CDP-diacylglycerol--glycerol-3-phosphate 3-phosphatidyltransferase, mitochondrial (PGS1); EC 2.7.8.5
6. PGP(i-14:0/i-14:0) + Water => PG(i-14:0/i-14:0) + Phosphate; catalysed by Phosphatidylglycerophosphatase and protein-tyrosine phosphatase 1 (PTPMT1)
7. PG(i-14:0/i-14:0) + CDP-DG(18:2(9Z,11Z)/i-18:0) => Cytidine monophosphate + CL(i-14:0/i-14:0/18:2(9Z,11Z)/i-18:0); catalysed by Cardiolipin synthase (CRLS1)

Linked pathways
Glycolysis via Dihydroxyacetone phosphate

Proteins
Phosphatidate cytidylyltransferase 2 (CDS2, O95674); Cardiolipin synthase (CRLS1, Q9UJA2); CDP-diacylglycerol--glycerol-3-phosphate 3-phosphatidyltransferase, mitochondrial (PGS1, Q32NB8); Glycerol-3-phosphate acyltransferase 1, mitochondrial (GPAM, Q9HCL2); Glycerol-3-phosphate dehydrogenase [NAD(+)], cytoplasmic (GPD1, P21695); Phosphatidylglycerophosphatase and protein-tyrosine phosphatase 1 (PTPMT1, Q8WUK0); 1-acyl-sn-glycerol-3-phosphate acyltransferase epsilon (AGPAT5, Q9NUQ2)

Metabolites
CDP-DG(18:2(9Z,11Z)/i-18:0); CDP-DG(i-14:0/i-14:0); CL(i-14:0/i-14:0/18:2(9Z,11Z)/i-18:0); Coenzyme A; Cytidine monophosphate; Cytidine triphosphate; Dihydroxyacetone phosphate; Glycerol 3-phosphate; Hydrogen Ion; Isotetradecanoyl-CoA; LPA(i-14:0/0:0); NAD; NADH; PA(i-14:0/i-14:0); PG(i-14:0/i-14:0); PGP(i-14:0/i-14:0); Phosphate; Pyrophosphate; Water

References
PMID 16678169, PMID 21173190, PMID 22409430, PMID 18238778, PMID 16460752, PMID 24549054, PMID 7772607, PMID 14702039, PMID 17974005